One subsystem of OptFlux repository model iMB745, a genome-scale metabolic model of Methanosarcina acetivorans C2A: 17 reactions and 18 genes.
The model file names no subsystems; reactions are grouped by the subsystem or pathway that their identifiers have in BiGG, VMH, KEGG or MetaCyc, so a group may be only a fragment of its pathway.

1. Alanyl-tRNA synthetase, EC 6.1.1.7
   ala-L + atp + trnaala => alatrna + amp + ppi  (cytoplasm)
   Genes: alaS [MA0194]

2. Arginyl-tRNA synthetase, EC 6.1.1.19
   arg-L + atp + trnaarg => amp + argtrna + ppi  (cytoplasm)
   Genes: argS [MA0043]

3. Aspartyl-tRNA synthetase, EC 6.1.1.12, 6.1.1.23
   asp-L + atp + trnaasp => amp + asptrna + ppi  (cytoplasm)
   Genes: aspS [MA1684]

4. Cysteinyl-tRNA synthetase, EC 6.1.1.15, 6.1.1.16
   atp + cys-L + trnacys => amp + cystrna + ppi  (cytoplasm)
   Genes: cysS [MA0749]

5. Glycyl-tRNA synthetase, EC 6.1.1.14
   atp + gly + trnagly => amp + glytrna + ppi  (cytoplasm)
   Genes: glyS [MA0097]

6. Histidyl-tRNA synthetase, EC 6.1.1.21
   atp + his-L + trnahis => amp + histrna + ppi  (cytoplasm)
   Genes: hisS [MA0943]

7. Isoleucyl-tRNA synthetase, EC 6.1.1.5
   atp + ile-L + trnaile => amp + iletrna + ppi  (cytoplasm)
   Genes: ileS [MA2431]

8. Leucyl-tRNA synthetase, EC 6.1.1.4
   atp + leu-L + trnaleu => amp + leutrna + ppi  (cytoplasm)
   Genes: leuS [MA1611]

9. Lysyl-tRNA synthetase, EC 6.1.1.6
   atp + lys-L + trnalys => amp + lystrna + ppi  (cytoplasm)
   Genes: lysS [MA0534] or lysS [MA0760]

10. Methionyl-tRNA synthetase, EC 6.1.1.10
   atp + met-L + trnamet => amp + mettrna + ppi  (cytoplasm)
   Genes: metG [MA4046]

11. Phenylalanyl-tRNA synthetase, EC 6.1.1.20
   atp + phe-L + trnaphe => amp + phetrna + ppi  (cytoplasm)
   Genes: pheS [MA0171] and pheT [MA1956]

12. Prolyl-tRNA synthetase, EC 6.1.1.15
   atp + pro-L + trnapro => amp + ppi + protrna  (cytoplasm)
   Genes: proS [MA3886]

13. Seryl-tRNA synthetase, EC 6.1.1.11
   atp + ser-L + trnaser => amp + ppi + sertrna  (cytoplasm)
   Genes: serS [MA4048]

14. Threonyl-tRNA synthetase, EC 6.1.1.3
   atp + thr-L + trnathr => amp + ppi + thrtrna  (cytoplasm)
   Genes: MA_RS15190 [MA2896]

15. Tryptophanyl-tRNA synthetase, EC 6.1.1.2
   atp + trnatrp + trp-L => amp + ppi + trptrna  (cytoplasm)
   Genes: MA_RS00935 [MA0172]

16. Tyrosyl-tRNA synthetase, EC 6.1.1.1
   atp + trnatyr + tyr-L => amp + ppi + tyrtrna  (cytoplasm)
   Genes: MA_RS04250 [MA0815]

17. Valyl-tRNA synthetase, EC 6.1.1.9
   atp + trnaval + val-L => amp + ppi + valtrna  (cytoplasm)
   Genes: MA_RS15970 [MA3052]

Genes: alaS, argS, aspS, cysS, glyS, hisS, ileS, leuS, lysS, metG, pheS, pheT, proS, serS, MA_RS15190, MA_RS00935, MA_RS04250, MA_RS15970

Subsystem: tRNA charging